Pathway: Proteasome - Mycobacterium tuberculosis H37Ra
KEGG pathway mra03050
Organism: Mycobacterium tuberculosis H37Ra (Prokaryotes > Bacteria > Actinomycetota > Mycobacterium)
Derived from the reference map by orthology, which does not show that the pathway is active here.
Class: Genetic Information Processing > Folding, sorting and degradation

[Genes]
* MRA_2130: AAA family ATPase [K13527]
* prcA (MRA_2124): proteasome subunit alpha [K03432; EC 3.4.25.1]
* prcB (MRA_2125): proteasome subunit beta [K03433; EC 3.4.25.1]
